Fatty acid synthesis in Staphylococcus aureus subsp aureus CGS01
Subsystem of AGORA2 Staphylococcus aureus subsp aureus CGS01, a genome-scale metabolic model of Staphylococcus aureus subsp aureus CGS01, version 2.01. It holds 124 reactions and 11 genes.

1. 2-methylpropionyl-ACPmalonyl-[acyl-carrier-protein] C-acyltransferase (decarboxylating), EC 2.3.1.41
   2-methylpropionyl-ACP,isobutyryl-ACP + proton + Malonyl-[acyl-carrier protein] => 4-methyl-3-oxo-pentanoyl-ACP + acyl carrier protein + Carbon dioxide  (cytosol)
   Genes: CGSSA01_RS23310 and CGSSA01_RS23305

2. 4-methyl-3-oxo-pentanoyl-ACPNADP+ oxidoreductase, EC 1.1.1.100
   4-methyl-3-oxo-pentanoyl-ACP + proton + Nicotinamide adenine dinucleotide phosphate - reduced <=> 4-methyl-3-hydroxy-pentanoyl-ACP + Nicotinamide adenine dinucleotide phosphate  (cytosol)
   Genes: CGSSA01_RS17035

3. 3-methylbutanoyl-ACPmalonyl-[acyl-carrier-protein] C-acyltransferase (decarboxylating), EC 2.3.1.41
   3-methylbutanoyl-ACP,isovaleryl-ACP + proton + Malonyl-[acyl-carrier protein] => 5-methyl-3-oxo-hexanoyl-ACP + acyl carrier protein + Carbon dioxide  (cytosol)
   Genes: CGSSA01_RS23310 and CGSSA01_RS23305

4. 5-methyl-3-oxo-hexanoyl-ACPNADP+ oxidoreductase, EC 1.1.1.100
   5-methyl-3-oxo-hexanoyl-ACP + proton + Nicotinamide adenine dinucleotide phosphate - reduced <=> 5-methyl-3-hydroxy-hexanoyl-ACP + Nicotinamide adenine dinucleotide phosphate  (cytosol)
   Genes: CGSSA01_RS17035

5. 5-methyl-3-hydroxy-hexanoyl-ACP hydro-lyase, EC 4.2.1.59
   5-methyl-3-hydroxy-hexanoyl-ACP => 5-methyl-trans-hex-2-enoyl-ACP + Water  (cytosol)

6. 5-methyl-trans-hex-2-enoyl-ACPNAD+ oxidoreductase (A-specific), EC 1.3.1.9
   5-methyl-trans-hex-2-enoyl-ACP + proton + Nicotinamide adenine dinucleotide - reduced => 5-methyl-hexanoyl-ACP + Nicotinamide adenine dinucleotide  (cytosol)
   Genes: CGSSA01_RS22205

7. 5-methyl-hexanoyl-ACPmalonyl-[acyl-carrier-protein] C-acyltransferase (decarboxylating), EC 2.3.1.41
   5-methyl-hexanoyl-ACP + proton + Malonyl-[acyl-carrier protein] => 7-methyl-3-oxo-octanoyl-ACP + acyl carrier protein + Carbon dioxide  (cytosol)
   Genes: CGSSA01_RS23305 and CGSSA01_RS23310

8. 7-methyl-3-oxo-octanoyl-ACPNADP+ oxidoreductase, EC 1.1.1.100
   7-methyl-3-oxo-octanoyl-ACP + proton + Nicotinamide adenine dinucleotide phosphate - reduced <=> 7-methyl-3-hydroxy-octanoyl-ACP + Nicotinamide adenine dinucleotide phosphate  (cytosol)
   Genes: CGSSA01_RS17035

9. 7-methyl-3-hydroxy-octanoyl-ACP hydro-lyase, EC 4.2.1.59
   7-methyl-3-hydroxy-octanoyl-ACP => 7-methyl-trans-oct-2-enoyl-ACP + Water  (cytosol)

10. 7-methyl-trans-oct-2-enoyl-ACPNAD+ oxidoreductase (A-specific), EC 1.3.1.9
   7-methyl-trans-oct-2-enoyl-ACP + proton + Nicotinamide adenine dinucleotide - reduced => 7-methyl-octanoyl-ACP + Nicotinamide adenine dinucleotide  (cytosol)
   Genes: CGSSA01_RS22205

11. 7-methyl-octanoyl-ACPmalonyl-[acyl-carrier-protein] C-acyltransferase (decarboxylating), EC 2.3.1.41
   7-methyl-octanoyl-ACP + proton + Malonyl-[acyl-carrier protein] => 9-methyl-3-oxo-decanoyl-ACP + acyl carrier protein + Carbon dioxide  (cytosol)
   Genes: CGSSA01_RS23305 and CGSSA01_RS23310

12. 9-methyl-3-oxo-decanoyl-ACPNADP+ oxidoreductase, EC 1.1.1.100
   9-methyl-3-oxo-decanoyl-ACP + proton + Nicotinamide adenine dinucleotide phosphate - reduced <=> 9-methyl-3-hydroxy-decanoyl-ACP + Nicotinamide adenine dinucleotide phosphate  (cytosol)
   Genes: CGSSA01_RS17035

13. 9-methyl-3-hydroxy-decanoyl-ACP hydro-lyase, EC 4.2.1.59
   9-methyl-3-hydroxy-decanoyl-ACP => 9-methyl-trans-dec-2-enoyl-ACP + Water  (cytosol)

14. 9-methyl-trans-dec-2-enoyl-ACPNAD+ oxidoreductase (A-specific), EC 1.3.1.9
   9-methyl-trans-dec-2-enoyl-ACP + proton + Nicotinamide adenine dinucleotide - reduced => 9-methyl-decanoyl-ACP + Nicotinamide adenine dinucleotide  (cytosol)
   Genes: CGSSA01_RS22205

15. 9-methyl-decanoyl-ACPmalonyl-[acyl-carrier-protein] C-acyltransferase (decarboxylating), EC 2.3.1.41
   9-methyl-decanoyl-ACP + proton + Malonyl-[acyl-carrier protein] => 11-methyl-3-oxo-dodecanoyl-ACP + acyl carrier protein + Carbon dioxide  (cytosol)
   Genes: CGSSA01_RS23305 and CGSSA01_RS23310

16. 11-methyl-3-oxo-dodecanoyl-ACPNADP+ oxidoreductase, EC 1.1.1.100
   11-methyl-3-oxo-dodecanoyl-ACP + proton + Nicotinamide adenine dinucleotide phosphate - reduced <=> 11-methyl-3-hydroxy-dodecanoyl-ACP + Nicotinamide adenine dinucleotide phosphate  (cytosol)
   Genes: CGSSA01_RS17035

17. 11-methyl-3-hydroxy-dodecanoyl-ACP hydro-lyase, EC 4.2.1.59
   11-methyl-3-hydroxy-dodecanoyl-ACP => 11-methyl-trans-dodec-2-enoyl-ACP + Water  (cytosol)

18. 11-methyl-trans-dodec-2-enoyl-ACPNAD+ oxidoreductase (A-specific), EC 1.3.1.9
   11-methyl-trans-dodec-2-enoyl-ACP + proton + Nicotinamide adenine dinucleotide - reduced => 11-methyl-dodecanoyl-ACP + Nicotinamide adenine dinucleotide  (cytosol)
   Genes: CGSSA01_RS22205

19. 11-methyl-dodecanoyl-ACPmalonyl-[acyl-carrier-protein] C-acyltransferase (decarboxylating), EC 2.3.1.41
   11-methyl-dodecanoyl-ACP + proton + Malonyl-[acyl-carrier protein] => 13-methyl-3-oxo-tetra-decanoyl-ACP + acyl carrier protein + Carbon dioxide  (cytosol)
   Genes: CGSSA01_RS23310 and CGSSA01_RS23305

20. 13-methyl-3-oxo-tetra-decanoyl-ACPNADP+ oxidoreductase, EC 1.1.1.100
   13-methyl-3-oxo-tetra-decanoyl-ACP + proton + Nicotinamide adenine dinucleotide phosphate - reduced <=> 13-methyl-3-hydroxy-tetra-decanoyl-ACP + Nicotinamide adenine dinucleotide phosphate  (cytosol)
   Genes: CGSSA01_RS17035

21. 13-methyl-3-hydroxy-tetra-decanoyl-ACP hydro-lyase, EC 4.2.1.59
   13-methyl-3-hydroxy-tetra-decanoyl-ACP => 13-methyl-trans-tetra-dec-2-enoyl-ACP + Water  (cytosol)

22. 13-methyl-trans-tetra-dec-2-enoyl-ACPNAD+ oxidoreductase (A-specific), EC 1.3.1.9
   13-methyl-trans-tetra-dec-2-enoyl-ACP + proton + Nicotinamide adenine dinucleotide - reduced => 13-methyl-tetra-decanoyl-ACP + Nicotinamide adenine dinucleotide  (cytosol)
   Genes: CGSSA01_RS22205

23. 13-methyl-tetra-decanoyl-ACPmalonyl-[acyl-carrier-protein] C-acyltransferase (decarboxylating), EC 2.3.1.41
   13-methyl-tetra-decanoyl-ACP + proton + Malonyl-[acyl-carrier protein] => 15-methyl-3-oxo-hexa-decanoyl-ACP + acyl carrier protein + Carbon dioxide  (cytosol)
   Genes: CGSSA01_RS23310 and CGSSA01_RS23305

24. 15-methyl-3-oxo-hexa-decanoyl-ACPNADP+ oxidoreductase, EC 1.1.1.100
   15-methyl-3-oxo-hexa-decanoyl-ACP + proton + Nicotinamide adenine dinucleotide phosphate - reduced <=> 15-methyl-3-hydroxy-hexa-decanoyl-ACP + Nicotinamide adenine dinucleotide phosphate  (cytosol)
   Genes: CGSSA01_RS17035

25. 15-methyl-3-hydroxy-hexa-decanoyl-ACP hydro-lyase, EC 4.2.1.59
   15-methyl-3-hydroxy-hexa-decanoyl-ACP => 15-methyl-trans-hexa-dec-2-enoyl-ACP + Water  (cytosol)

26. 15-methyl-trans-hexa-dec-2-enoyl-ACPNAD+ oxidoreductase (A-specific), EC 1.3.1.9
   15-methyl-trans-hexa-dec-2-enoyl-ACP + proton + Nicotinamide adenine dinucleotide - reduced => 15-methyl-hexa-decanoyl-ACP + Nicotinamide adenine dinucleotide  (cytosol)
   Genes: CGSSA01_RS22205

27. 4-methyl-3-oxo-hexanoyl-ACPmalonyl-[acyl-carrier-protein] C-acyltransferase (decarboxylating), EC 2.3.1.41
   2-methylbutanoyl-ACP,2-methylbutyryl-ACP + proton + Malonyl-[acyl-carrier protein] => 4-methyl-3-oxo-hexanoyl-ACP + acyl carrier protein + Carbon dioxide  (cytosol)
   Genes: CGSSA01_RS23305 and CGSSA01_RS23310

28. 4-methyl-3-oxo-hexanoyl-ACPNADP+ oxidoreductase, EC 1.1.1.100
   4-methyl-3-oxo-hexanoyl-ACP + proton + Nicotinamide adenine dinucleotide phosphate - reduced <=> 4-methyl-3-hydroxy-hexanoyl-ACP + Nicotinamide adenine dinucleotide phosphate  (cytosol)
   Genes: CGSSA01_RS17035

29. 4-methyl-3-hydroxy-hexanoyl-ACP hydro-lyase, EC 4.2.1.59
   4-methyl-3-hydroxy-hexanoyl-ACP => 4-methyl-trans-hex-2-enoyl-ACP + Water  (cytosol)

30. 4-methyl-trans-hex-2-enoyl-ACPNAD+ oxidoreductase (A-specific), EC 1.3.1.9
   4-methyl-trans-hex-2-enoyl-ACP + proton + Nicotinamide adenine dinucleotide - reduced => 4-methyl-hexanoyl-ACP + Nicotinamide adenine dinucleotide  (cytosol)
   Genes: CGSSA01_RS22205

31. 4-methyl-hexanoyl-ACPmalonyl-[acyl-carrier-protein] C-acyltransferase (decarboxylating), EC 2.3.1.41
   4-methyl-hexanoyl-ACP + proton + Malonyl-[acyl-carrier protein] => 6-methyl-3-oxo-octanoyl-ACP + acyl carrier protein + Carbon dioxide  (cytosol)
   Genes: CGSSA01_RS23305 and CGSSA01_RS23310

32. 6-methyl-3-oxo-octanoyl-ACPNADP+ oxidoreductase, EC 1.1.1.100
   6-methyl-3-oxo-octanoyl-ACP + proton + Nicotinamide adenine dinucleotide phosphate - reduced <=> 6-methyl-3-hydroxy-octanoyl-ACP + Nicotinamide adenine dinucleotide phosphate  (cytosol)
   Genes: CGSSA01_RS17035

33. 6-methyl-3-hydroxy-octanoyl-ACP hydro-lyase, EC 4.2.1.59
   6-methyl-3-hydroxy-octanoyl-ACP => 6-methyl-trans-oct-2-enoyl-ACP + Water  (cytosol)

34. 6-methyl-trans-oct-2-enoyl-ACPNAD+ oxidoreductase (A-specific), EC 1.3.1.9
   6-methyl-trans-oct-2-enoyl-ACP + proton + Nicotinamide adenine dinucleotide - reduced => 6-methyl-octanoyl-ACP + Nicotinamide adenine dinucleotide  (cytosol)
   Genes: CGSSA01_RS22205

35. 6-methyl-octanoyl-ACPmalonyl-[acyl-carrier-protein] C-acyltransferase (decarboxylating), EC 2.3.1.41
   6-methyl-octanoyl-ACP + proton + Malonyl-[acyl-carrier protein] => 8-methyl-3-oxo-decanoyl-ACP + acyl carrier protein + Carbon dioxide  (cytosol)
   Genes: CGSSA01_RS23305 and CGSSA01_RS23310

36. 8-methyl-3-oxo-decanoyl-ACPNADP+ oxidoreductase, EC 1.1.1.100
   8-methyl-3-oxo-decanoyl-ACP + proton + Nicotinamide adenine dinucleotide phosphate - reduced <=> 8-methyl-3-hydroxy-decanoyl-ACP + Nicotinamide adenine dinucleotide phosphate  (cytosol)
   Genes: CGSSA01_RS17035

37. 8-methyl-3-hydroxy-decanoyl-ACP hydro-lyase, EC 4.2.1.59
   8-methyl-3-hydroxy-decanoyl-ACP => 8-methyl-trans-dec-2-enoyl-ACP + Water  (cytosol)

38. 8-methyl-trans-dec-2-enoyl-ACPNAD+ oxidoreductase (A-specific), EC 1.3.1.9
   8-methyl-trans-dec-2-enoyl-ACP + proton + Nicotinamide adenine dinucleotide - reduced => 8-methyl-decanoyl-ACP + Nicotinamide adenine dinucleotide  (cytosol)
   Genes: CGSSA01_RS22205

39. 8-methyl-decanoyl-ACPmalonyl-[acyl-carrier-protein] C-acyltransferase (decarboxylating), EC 2.3.1.41
   8-methyl-decanoyl-ACP + proton + Malonyl-[acyl-carrier protein] => 10-methyl-3-oxo-dodecanoyl-ACP + acyl carrier protein + Carbon dioxide  (cytosol)
   Genes: CGSSA01_RS23305 and CGSSA01_RS23310

40. 10-methyl-3-oxo-dodecanoyl-ACPNADP+ oxidoreductase, EC 1.1.1.100
   10-methyl-3-oxo-dodecanoyl-ACP + proton + Nicotinamide adenine dinucleotide phosphate - reduced <=> 10-methyl-3-hydroxy-dodecanoyl-ACP + Nicotinamide adenine dinucleotide phosphate  (cytosol)
   Genes: CGSSA01_RS17035

41. 10-methyl-3-hydroxy-dodecanoyl-ACP hydro-lyase, EC 4.2.1.59
   10-methyl-3-hydroxy-dodecanoyl-ACP => 10-methyl-trans-dodec-2-enoyl-ACP + Water  (cytosol)

42. 10-methyl-trans-dodec-2-enoyl-ACPNAD+ oxidoreductase (A-specific), EC 1.3.1.9
   10-methyl-trans-dodec-2-enoyl-ACP + proton + Nicotinamide adenine dinucleotide - reduced => 10-methyl-dodecanoyl-ACP + Nicotinamide adenine dinucleotide  (cytosol)
   Genes: CGSSA01_RS22205

43. 10-methyl-dodecanoyl-ACPmalonyl-[acyl-carrier-protein] C-acyltransferase (decarboxylating), EC 2.3.1.41
   10-methyl-dodecanoyl-ACP + proton + Malonyl-[acyl-carrier protein] => 12-methyl-3-oxo-tetra-decanoyl-ACP + acyl carrier protein + Carbon dioxide  (cytosol)
   Genes: CGSSA01_RS23310 and CGSSA01_RS23305

44. 12-methyl-3-oxo-tetra-decanoyl-ACPNADP+ oxidoreductase, EC 1.1.1.100
   12-methyl-3-oxo-tetra-decanoyl-ACP + proton + Nicotinamide adenine dinucleotide phosphate - reduced <=> 12-methyl-3-hydroxy-tetra-decanoyl-ACP + Nicotinamide adenine dinucleotide phosphate  (cytosol)
   Genes: CGSSA01_RS17035

45. 12-methyl-3-hydroxy-tetra-decanoyl-ACP hydro-lyase, EC 4.2.1.59
   12-methyl-3-hydroxy-tetra-decanoyl-ACP => 12-methyl-trans-tetra-dec-2-enoyl-ACP + Water  (cytosol)

46. 12-methyl-trans-tetra-dec-2-enoyl-ACPNAD+ oxidoreductase (A-specific), EC 1.3.1.9
   12-methyl-trans-tetra-dec-2-enoyl-ACP + proton + Nicotinamide adenine dinucleotide - reduced => 12-methyl-tetra-decanoyl-ACP + Nicotinamide adenine dinucleotide  (cytosol)
   Genes: CGSSA01_RS22205

47. 12-methyl-tetra-decanoyl-ACPmalonyl-[acyl-carrier-protein] C-acyltransferase (decarboxylating), EC 2.3.1.41
   12-methyl-tetra-decanoyl-ACP + proton + Malonyl-[acyl-carrier protein] => 14-methyl-3-oxo-hexa-decanoyl-ACP + acyl carrier protein + Carbon dioxide  (cytosol)
   Genes: CGSSA01_RS23310 and CGSSA01_RS23305

48. 14-methyl-3-oxo-hexa-decanoyl-ACPNADP+ oxidoreductase, EC 1.1.1.100
   14-methyl-3-oxo-hexa-decanoyl-ACP + proton + Nicotinamide adenine dinucleotide phosphate - reduced <=> 14-methyl-3-hydroxy-hexa-decanoyl-ACP + Nicotinamide adenine dinucleotide phosphate  (cytosol)
   Genes: CGSSA01_RS17035

49. 14-methyl-3-hydroxy-hexa-decanoyl-ACP hydro-lyase, EC 4.2.1.59
   14-methyl-3-hydroxy-hexa-decanoyl-ACP => 14-methyl-trans-hexa-dec-2-enoyl-ACP + Water  (cytosol)

50. 14-methyl-trans-hexa-dec-2-enoyl-ACPNAD+ oxidoreductase (A-specific), EC 1.3.1.9
   14-methyl-trans-hexa-dec-2-enoyl-ACP + proton + Nicotinamide adenine dinucleotide - reduced => 14-methyl-hexa-decanoyl-ACP + Nicotinamide adenine dinucleotide  (cytosol)
   Genes: CGSSA01_RS22205

51. acyl-CoA dehydrogenase (octanoyl-CoA), reversed, EC 1.3.8.7, 1.3.8.8
   proton + Nicotinamide adenine dinucleotide - reduced + trans-Oct-2-enoyl-CoA => Nicotinamide adenine dinucleotide + Octanoyl-CoA (n-C8:0CoA)  (cytosol)
   Genes: CGSSA01_RS18185 or CGSSA01_RS18755

52. acyl-CoA dehydrogenase (decanoyl-CoA), reversed, EC 1.3.8.7, 1.3.8.8
   trans-Dec-2-enoyl-CoA + proton + Nicotinamide adenine dinucleotide - reduced => Decanoyl-CoA (n-C10:0CoA) + Nicotinamide adenine dinucleotide  (cytosol)
   Genes: CGSSA01_RS18185 or CGSSA01_RS18755

53. acyl-CoA dehydrogenase (dodecanoyl-CoA), reversed, EC 1.3.8.7, 1.3.8.8
   trans-Dodec-2-enoyl-CoA + proton + Nicotinamide adenine dinucleotide - reduced => Dodecanoyl-CoA (n-C12:0CoA) + Nicotinamide adenine dinucleotide  (cytosol)
   Genes: CGSSA01_RS18185 or CGSSA01_RS18755

54. acyl-CoA dehydrogenase (tetradecanoyl-CoA), reversed, EC 1.3.8.7, 1.3.8.8
   proton + Nicotinamide adenine dinucleotide - reduced + trans-Tetradec-2-enoyl-CoA => Nicotinamide adenine dinucleotide + Tetradecanoyl-CoA (n-C14:0CoA)  (cytosol)
   Genes: CGSSA01_RS18755 or CGSSA01_RS18185

55. acyl-CoA dehydrogenase (hexadecanoyl-CoA), irreversible, EC 1.3.8.7, 1.3.8.8
   proton + trans-Hexadec-2-enoyl-CoA + Nicotinamide adenine dinucleotide - reduced => Nicotinamide adenine dinucleotide + Palmitoyl-CoA (n-C16:0CoA)  (cytosol)
   Genes: CGSSA01_RS18185 or CGSSA01_RS18755

56. 10-methyl-trans-undec-2-enoyl-ACPNAD+ oxidoreductase (A-specific), EC 1.3.1.9
   10-methyl-trans-undec-2-enoyl-ACP + proton + Nicotinamide adenine dinucleotide - reduced => 10-methyl-undecanoyl-ACP + Nicotinamide adenine dinucleotide  (cytosol)
   Genes: CGSSA01_RS22205

57. 10-methyl-undecanoyl-ACPmalonyl-[acyl-carrier-protein] C-acyltransferase (decarboxylating), EC 2.3.1.41
   10-methyl-undecanoyl-ACP + proton + Malonyl-[acyl-carrier protein] => 12-methyl-3-oxo-tridecanoyl-ACP + acyl carrier protein + Carbon dioxide  (cytosol)
   Genes: CGSSA01_RS23305 and CGSSA01_RS23310

58. 12-methyl-3-oxo-tridecanoyl-ACPNADP+ oxidoreductase, EC 1.1.1.100
   12-methyl-3-oxo-tridecanoyl-ACP + proton + Nicotinamide adenine dinucleotide phosphate - reduced <=> 12-methyl-3-hydroxy-tridecanoyl-ACP + Nicotinamide adenine dinucleotide phosphate  (cytosol)
   Genes: CGSSA01_RS17035

59. 12-methyl-trans-tridec-2-enoyl-ACPNAD+ oxidoreductase (A-specific), EC 1.3.1.9
   12-methyl-trans-tridec-2-enoyl-ACP + proton + Nicotinamide adenine dinucleotide - reduced => 12-methyl-tridecanoyl-ACP + Nicotinamide adenine dinucleotide  (cytosol)
   Genes: CGSSA01_RS22205

60. 12-methyl-tridecanoyl-ACPmalonyl-[acyl-carrier-protein] C-acyltransferase (decarboxylating), EC 2.3.1.41
   12-methyl-tridecanoyl-ACP + proton + Malonyl-[acyl-carrier protein] => 14-methyl-3-oxo-pentadecanoyl-ACP + acyl carrier protein + Carbon dioxide  (cytosol)
   Genes: CGSSA01_RS23310 and CGSSA01_RS23305

61. 14-methyl-3-oxo-pentadecanoyl-ACPNADP+ oxidoreductase, EC 1.1.1.100
   14-methyl-3-oxo-pentadecanoyl-ACP + proton + Nicotinamide adenine dinucleotide phosphate - reduced <=> 14-methyl-3-hydroxy-pentadecanoyl-ACP + Nicotinamide adenine dinucleotide phosphate  (cytosol)
   Genes: CGSSA01_RS17035

62. 14-methyl-trans-pentadec-2-enoyl-ACPNAD+ oxidoreductase (A-specific), EC 1.3.1.9
   14-methyl-trans-pentadec-2-enoyl-ACP + proton + Nicotinamide adenine dinucleotide - reduced => 14-methyl-pentadecanoyl-ACP + Nicotinamide adenine dinucleotide  (cytosol)
   Genes: CGSSA01_RS22205

63. 4-methyl-trans-pent-2-enoyl-ACPNAD+ oxidoreductase (A-specific), EC 1.3.1.9
   4-methyl-trans-pent-2-enoyl-ACP + proton + Nicotinamide adenine dinucleotide - reduced => 4-methyl-pentanoyl-ACP + Nicotinamide adenine dinucleotide  (cytosol)
   Genes: CGSSA01_RS22205

64. 4-methyl-pentanoyl-ACPmalonyl-[acyl-carrier-protein] C-acyltransferase (decarboxylating), EC 2.3.1.41
   4-methyl-pentanoyl-ACP + proton + Malonyl-[acyl-carrier protein] => 6-methyl-3-oxo-heptanoyl-ACP + acyl carrier protein + Carbon dioxide  (cytosol)
   Genes: CGSSA01_RS23310 and CGSSA01_RS23305

65. 6-methyl-3-oxo-heptanoyl-ACPNADP+ oxidoreductase, EC 1.1.1.100
   6-methyl-3-oxo-heptanoyl-ACP + proton + Nicotinamide adenine dinucleotide phosphate - reduced <=> 6-methyl-3-hydroxy-heptanoyl-ACP + Nicotinamide adenine dinucleotide phosphate  (cytosol)
   Genes: CGSSA01_RS17035

66. 6-methyl-trans-hept-2-enoyl-ACPNAD+ oxidoreductase (A-specific), EC 1.3.1.9
   6-methyl-trans-hept-2-enoyl-ACP + proton + Nicotinamide adenine dinucleotide - reduced => 6-methyl-heptanoyl-ACP + Nicotinamide adenine dinucleotide  (cytosol)
   Genes: CGSSA01_RS22205

67. 6-methyl-heptanoyl-ACPmalonyl-[acyl-carrier-protein] C-acyltransferase (decarboxylating), EC 2.3.1.41
   6-methyl-heptanoyl-ACP + proton + Malonyl-[acyl-carrier protein] => 8-methyl-3-oxo-nonanoyl-ACP + acyl carrier protein + Carbon dioxide  (cytosol)
   Genes: CGSSA01_RS23305 and CGSSA01_RS23310

68. 8-methyl-3-oxo-nonanoyl-ACPNADP+ oxidoreductase, EC 1.1.1.100
   8-methyl-3-oxo-nonanoyl-ACP + proton + Nicotinamide adenine dinucleotide phosphate - reduced <=> 8-methyl-3-hydroxy-nonanoyl-ACP + Nicotinamide adenine dinucleotide phosphate  (cytosol)
   Genes: CGSSA01_RS17035

69. 8-methyl-trans-non-2-enoyl-ACPNAD+ oxidoreductase (A-specific), EC 1.3.1.9
   8-methyl-trans-non-2-enoyl-ACP + proton + Nicotinamide adenine dinucleotide - reduced => 8-methyl-nonanoyl-ACP + Nicotinamide adenine dinucleotide  (cytosol)
   Genes: CGSSA01_RS22205

70. 8-methyl-nonanoyl-ACPmalonyl-[acyl-carrier-protein] C-acyltransferase (decarboxylating), EC 2.3.1.41
   8-methyl-nonanoyl-ACP + proton + Malonyl-[acyl-carrier protein] => 10-methyl-3-oxo-undecanoyl-ACP + acyl carrier protein + Carbon dioxide  (cytosol)
   Genes: CGSSA01_RS23305 and CGSSA01_RS23310

71. 10-methyl-3-oxo-undecanoyl-ACPNADP+ oxidoreductase, EC 1.1.1.100
   10-methyl-3-oxo-undecanoyl-ACP + proton + Nicotinamide adenine dinucleotide phosphate - reduced <=> 10-methyl-3-hydroxy-undecanoyl-ACP + Nicotinamide adenine dinucleotide phosphate  (cytosol)
   Genes: CGSSA01_RS17035

72. 2-Methylprop-2-enoyl-CoA (2-Methylbut-2-enoyl-CoA), EC 4.2.1.17
   2-methylcrotonoyl-CoA(4-) + Water <=> (2S,3S)-3-hydroxy-2-methylbutanoyl-CoA(4-)  (cytosol)
   Genes: CGSSA01_RS17925

73. 3-hydroxyacyl-CoA dehydrogenase (2-Methylacetoacetyl-CoA), EC 1.1.1.35
   (2S,3S)-3-hydroxy-2-methylbutanoyl-CoA(4-) + Nicotinamide adenine dinucleotide <=> 2-methylacetoacetyl-CoA(4-) + proton + Nicotinamide adenine dinucleotide - reduced  (cytosol)
   Genes: (CGSSA01_RS18430 or CGSSA01_RS17925) and CGSSA01_RS17925

74. Fatty-Acid- Coenzyme A Ligase (Tetradecanoate), EC 6.2.1.3
   ATP + Coenzyme A + tetradecanoate (n-C14:0) => AMP + Diphosphate + Tetradecanoyl-CoA (n-C14:0CoA)  (cytosol)
   Genes: CGSSA01_RS26615 or CGSSA01_RS17915 or CGSSA01_RS18170

75. C160 Fatty Acid Activation, EC 6.2.1.3
   ATP + Coenzyme A + Hexadecanoate (n-C16:0) => AMP + Palmitoyl-CoA (n-C16:0CoA) + Diphosphate  (cytosol)
   Genes: CGSSA01_RS26615 or CGSSA01_RS17915 or CGSSA01_RS18170

76. Fatty-Acid- Coenzyme A Ligase (Hexadecenoate)
   ATP + Coenzyme A + Hexadecenoate (n-C16:1) <=> AMP + Hexadecenoyl-CoA (n-C16:1CoA) + Diphosphate  (cytosol)
   Genes: CGSSA01_RS26615 or CGSSA01_RS17915 or CGSSA01_RS18170

77. C180 Fatty Acid Activation, EC 6.2.1.3
   ATP + Coenzyme A + octadecanoate (n-C18:0) => AMP + Diphosphate + Stearoyl-CoA (n-C18:0CoA)  (cytosol)
   Genes: CGSSA01_RS18170 or CGSSA01_RS26615 or CGSSA01_RS17915

78. C181 Fatty Acid Activation, EC 6.2.1.3
   ATP + Coenzyme A + octadecenoate (n-C18:1) => AMP + Octadecenoyl-CoA (n-C18:1CoA) + Diphosphate  (cytosol)
   Genes: CGSSA01_RS17915 or CGSSA01_RS26615 or CGSSA01_RS18170

79. fatty-acid--CoA ligase (ANTEISO15), EC 6.2.1.3
   ATP + Coenzyme A + Fatty acid (Anteiso-C15:0) <=> fa4coa,Anteiso-C15:0 CoA Anteisopentadecanoyl-CoA + AMP + Diphosphate  (cytosol)
   Genes: CGSSA01_RS17915 or CGSSA01_RS26615 or CGSSA01_RS18170

80. fatty-acid--CoA ligase (ANTEISO17), EC 6.2.1.3
   ATP + Coenzyme A + Fatty acid (Anteiso-C17:0) <=> fa12coa,Anteiso-C17:0 CoA Anteisoheptadecanoyl-CoA + AMP + Diphosphate  (cytosol)
   Genes: CGSSA01_RS18170 or CGSSA01_RS17915 or CGSSA01_RS26615

81. fatty-acid--CoA ligase (ISO14), EC 6.2.1.3
   ATP + Coenzyme A + Fatty acid (Iso-C14:0) <=> AMP + fa1coa,Iso-C14:0 CoA Isotetradecanoyl-CoA + Diphosphate  (cytosol)
   Genes: CGSSA01_RS18170 or CGSSA01_RS17915 or CGSSA01_RS26615

82. fatty-acid--CoA ligase (ISO15), EC 6.2.1.3
   ATP + Coenzyme A + Fatty acid (Iso-C15:0) <=> AMP + fa3coa,Iso-C15:0 CoA Isopentadecanoyl-CoA + Diphosphate  (cytosol)
   Genes: CGSSA01_RS18170 or CGSSA01_RS26615 or CGSSA01_RS17915

83. fatty-acid--CoA ligase (ISO16), EC 6.2.1.3
   ATP + Coenzyme A + Fatty acid (iso-C16:0) <=> AMP + fa6coa,Iso-C16:0 CoA Isohexadecanoyl-CoA + Diphosphate  (cytosol)
   Genes: CGSSA01_RS26615 or CGSSA01_RS17915 or CGSSA01_RS18170

84. fatty-acid--CoA ligase (ISO17), EC 6.2.1.3
   ATP + Coenzyme A + Fatty acid (Iso-C17:0) <=> AMP + fa11coa, Iso-C17:0 CoA Isoheptadecanoyl-CoA + Diphosphate  (cytosol)
   Genes: CGSSA01_RS18170 or CGSSA01_RS26615 or CGSSA01_RS17915

85. 3-hydroxyacyl-CoA dehydrogenase (acetoacetyl-CoA), EC 1.1.1.35
   Acetoacetyl-CoA + proton + Nicotinamide adenine dinucleotide - reduced <=> (S)-3-hydroxybutanoyl-CoA(4-) + Nicotinamide adenine dinucleotide  (cytosol)
   Genes: (CGSSA01_RS18430 or CGSSA01_RS17925) and CGSSA01_RS17925

86. 3-hydroxyacyl-CoA dehydrogenase (3-oxohexanoyl-CoA), EC 1.1.1.35
   3-Oxohexanoyl-CoA + proton + Nicotinamide adenine dinucleotide - reduced <=> (S)-3-Hydroxyhexanoyl-CoA + Nicotinamide adenine dinucleotide  (cytosol)
   Genes: (CGSSA01_RS18430 or CGSSA01_RS17925) and CGSSA01_RS17925

87. 3-hydroxyacyl-CoA dehydrogenase (3-oxooctanoyl-CoA), EC 1.1.1.35
   3-Oxooctanoyl-CoA + proton + Nicotinamide adenine dinucleotide - reduced <=> (S)-3-Hydroxyoctanoyl-CoA + Nicotinamide adenine dinucleotide  (cytosol)
   Genes: CGSSA01_RS17925 and (CGSSA01_RS18430 or CGSSA01_RS17925)

88. 3-hydroxyacyl-CoA dehydrogenase (3-oxodecanoyl-CoA), EC 1.1.1.35
   3-Oxodecanoyl-CoA + proton + Nicotinamide adenine dinucleotide - reduced <=> (S)-3-Hydroxydecanoyl-CoA + Nicotinamide adenine dinucleotide  (cytosol)
   Genes: (CGSSA01_RS18430 or CGSSA01_RS17925) and CGSSA01_RS17925

89. 3-hydroxyacyl-CoA dehydrogenase (3-oxododecanoyl-CoA), EC 1.1.1.35
   3-Oxododecanoyl-CoA + proton + Nicotinamide adenine dinucleotide - reduced <=> (S)-3-Hydroxydodecanoyl-CoA + Nicotinamide adenine dinucleotide  (cytosol)
   Genes: (CGSSA01_RS18430 or CGSSA01_RS17925) and CGSSA01_RS17925

90. 3-hydroxyacyl-CoA dehydrogenase (3-oxotetradecanoyl-CoA), EC 1.1.1.35
   3-Oxotetradecanoyl-CoA + proton + Nicotinamide adenine dinucleotide - reduced <=> (S)-3-Hydroxytetradecanoyl-CoA + Nicotinamide adenine dinucleotide  (cytosol)
   Genes: (CGSSA01_RS17925 or CGSSA01_RS18430) and CGSSA01_RS17925

91. 3-hydroxyacyl-CoA dehydrogenase (3-oxohexadecanoyl-CoA), EC 1.1.1.35
   3-oxopalmitoyl-CoA(4-) + proton + Nicotinamide adenine dinucleotide - reduced <=> (S)-3-Hydroxyhexadecanoyl-CoA + Nicotinamide adenine dinucleotide  (cytosol)
   Genes: CGSSA01_RS17925 and (CGSSA01_RS17925 or CGSSA01_RS18430)

92. 3-hydroxyadipyl-CoA dehydrogenase (NADH), EC 1.1.1.35
   (3S)-3-Hydroxyadipyl-CoA + Nicotinamide adenine dinucleotide => proton + Nicotinamide adenine dinucleotide - reduced + 3-Oxoadipyl-CoA  (cytosol)
   Genes: CGSSA01_RS17925 and (CGSSA01_RS17925 or CGSSA01_RS18430)

93. beta-ketoacyl-ACP synthase, EC 2.3.1.41
   Acetyl-ACP + proton + Malonyl-[acyl-carrier protein] => acyl carrier protein + Acetoacetyl-ACP + Carbon dioxide  (cytosol)
   Genes: CGSSA01_RS23305 and CGSSA01_RS23310

94. 3-oxoacyl-[acyl-carrier-protein] reductase (n-C4:0), EC 1.1.1.100
   Acetoacetyl-ACP + proton + Nicotinamide adenine dinucleotide phosphate - reduced <=> (3R)-3-Hydroxyacyl-[acyl-carrier protein] + Nicotinamide adenine dinucleotide phosphate  (cytosol)
   Genes: CGSSA01_RS17035

95. 3-hydroxyacyl-[acyl-carrier-protein] dehydratase (n-C4:0), EC 4.2.1.59
   (3R)-3-Hydroxyacyl-[acyl-carrier protein] => But-2-enoyl-[acyl-carrier protein] + Water  (cytosol)

96. enoyl-[acyl-carrier-protein] reductase (NADH) (n-C4:0), EC 1.3.1.9
   But-2-enoyl-[acyl-carrier protein] + proton + Nicotinamide adenine dinucleotide - reduced => Butyryl-ACP (n-C4:0ACP) + Nicotinamide adenine dinucleotide  (cytosol)
   Genes: CGSSA01_RS22205

97. 3-oxoacyl-[acyl-carrier-protein] synthase (n-C6:0), EC 2.3.1.41
   Butyryl-ACP (n-C4:0ACP) + proton + Malonyl-[acyl-carrier protein] => 3-Oxohexanoyl-[acyl-carrier protein] + acyl carrier protein + Carbon dioxide  (cytosol)
   Genes: CGSSA01_RS23310 and CGSSA01_RS23305

98. 3-oxoacyl-[acyl-carrier-protein] reductase (n-C6:0), EC 1.1.1.100
   3-Oxohexanoyl-[acyl-carrier protein] + proton + Nicotinamide adenine dinucleotide phosphate - reduced <=> (R)-3-Hydroxyhexanoyl-[acyl-carrier protein] + Nicotinamide adenine dinucleotide phosphate  (cytosol)
   Genes: CGSSA01_RS17035

99. 3-hydroxyacyl-[acyl-carrier-protein] dehydratase (n-C6:0), EC 4.2.1.59
   (R)-3-Hydroxyhexanoyl-[acyl-carrier protein] => Water + trans-Hex-2-enoyl-[acyl-carrier protein]  (cytosol)

100. enoyl-[acyl-carrier-protein] reductase (NADH) (n-C6:0), EC 1.3.1.9
   proton + Nicotinamide adenine dinucleotide - reduced + trans-Hex-2-enoyl-[acyl-carrier protein] => Hexanoyl-ACP (n-C6:0ACP) + Nicotinamide adenine dinucleotide  (cytosol)
   Genes: CGSSA01_RS22205

101. 3-oxoacyl-[acyl-carrier-protein] synthase (n-C8:0), EC 2.3.1.41
   proton + Hexanoyl-ACP (n-C6:0ACP) + Malonyl-[acyl-carrier protein] => 3-Oxooctanoyl-[acyl-carrier protein] + acyl carrier protein + Carbon dioxide  (cytosol)
   Genes: CGSSA01_RS23310 and CGSSA01_RS23305

102. 3-oxoacyl-[acyl-carrier-protein] reductase (n-C8:0), EC 1.1.1.100
   3-Oxooctanoyl-[acyl-carrier protein] + proton + Nicotinamide adenine dinucleotide phosphate - reduced <=> (R)-3-Hydroxyoctanoyl-[acyl-carrier protein] + Nicotinamide adenine dinucleotide phosphate  (cytosol)
   Genes: CGSSA01_RS17035

103. 3-hydroxyacyl-[acyl-carrier-protein] dehydratase (n-C8:0), EC 4.2.1.59
   (R)-3-Hydroxyoctanoyl-[acyl-carrier protein] => Water + trans-Oct-2-enoyl-[acyl-carrier protein]  (cytosol)

104. enoyl-[acyl-carrier-protein] reductase (NADH) (n-C8:0), EC 1.3.1.9
   proton + Nicotinamide adenine dinucleotide - reduced + trans-Oct-2-enoyl-[acyl-carrier protein] => Nicotinamide adenine dinucleotide + Octanoyl-ACP (n-C8:0ACP)  (cytosol)
   Genes: CGSSA01_RS22205

105. 3-oxoacyl-[acyl-carrier-protein] synthase (n-C10:0), EC 2.3.1.41
   proton + Malonyl-[acyl-carrier protein] + Octanoyl-ACP (n-C8:0ACP) => 3-Oxodecanoyl-[acyl-carrier protein] + acyl carrier protein + Carbon dioxide  (cytosol)
   Genes: CGSSA01_RS23305 and CGSSA01_RS23310

106. 3-oxoacyl-[acyl-carrier-protein] reductase (n-C10:0), EC 1.1.1.100
   3-Oxodecanoyl-[acyl-carrier protein] + proton + Nicotinamide adenine dinucleotide phosphate - reduced <=> (R)-3-Hydroxydecanoyl-[acyl-carrier protein] + Nicotinamide adenine dinucleotide phosphate  (cytosol)
   Genes: CGSSA01_RS17035

107. 3-hydroxyacyl-[acyl-carrier-protein] dehydratase (n-C10:0), EC 4.2.1.59
   (R)-3-Hydroxydecanoyl-[acyl-carrier protein] => Water + trans-Dec-2-enoyl-[acyl-carrier protein]  (cytosol)

108. enoyl-[acyl-carrier-protein] reductase (NADH) (n-C10:0), EC 1.3.1.9
   proton + Nicotinamide adenine dinucleotide - reduced + trans-Dec-2-enoyl-[acyl-carrier protein] => Decanoyl-ACP (n-C10:0ACP) + Nicotinamide adenine dinucleotide  (cytosol)
   Genes: CGSSA01_RS22205

109. 3-oxoacyl-[acyl-carrier-protein] synthase (n-C12:0), EC 2.3.1.41
   Decanoyl-ACP (n-C10:0ACP) + proton + Malonyl-[acyl-carrier protein] => 3-Oxododecanoyl-[acyl-carrier protein] + acyl carrier protein + Carbon dioxide  (cytosol)
   Genes: CGSSA01_RS23310 and CGSSA01_RS23305

110. 3-oxoacyl-[acyl-carrier-protein] reductase (n-C12:0), EC 1.1.1.100
   3-Oxododecanoyl-[acyl-carrier protein] + proton + Nicotinamide adenine dinucleotide phosphate - reduced <=> (R)-3-Hydroxydodecanoyl-[acyl-carrier protein] + Nicotinamide adenine dinucleotide phosphate  (cytosol)
   Genes: CGSSA01_RS17035

111. 3-hydroxyacyl-[acyl-carrier-protein] dehydratase (n-C12:0), EC 4.2.1.59
   (R)-3-Hydroxydodecanoyl-[acyl-carrier protein] => Water + trans-Dodec-2-enoyl-[acyl-carrier protein]  (cytosol)

112. enoyl-[acyl-carrier-protein] reductase (NADH) (n-C12:0), EC 1.3.1.9
   proton + Nicotinamide adenine dinucleotide - reduced + trans-Dodec-2-enoyl-[acyl-carrier protein] => Dodecanoyl-ACP (n-C12:0ACP) + Nicotinamide adenine dinucleotide  (cytosol)
   Genes: CGSSA01_RS22205

113. 3-oxoacyl-[acyl-carrier-protein] synthase (n-C14:0), EC 2.3.1.41
   Dodecanoyl-ACP (n-C12:0ACP) + proton + Malonyl-[acyl-carrier protein] => 3-Oxotetradecanoyl-[acyl-carrier protein] + acyl carrier protein + Carbon dioxide  (cytosol)
   Genes: CGSSA01_RS23305 and CGSSA01_RS23310

114. 3-oxoacyl-[acyl-carrier-protein] reductase (n-C14:0), EC 1.1.1.100
   3-Oxotetradecanoyl-[acyl-carrier protein] + proton + Nicotinamide adenine dinucleotide phosphate - reduced <=> (R)-3-Hydroxytetradecanoyl-[acyl-carrier protein] + Nicotinamide adenine dinucleotide phosphate  (cytosol)
   Genes: CGSSA01_RS17035

115. 3-hydroxyacyl-[acyl-carrier-protein] dehydratase (n-C14:0), EC 4.2.1.59
   (R)-3-Hydroxytetradecanoyl-[acyl-carrier protein] => Water + trans-Tetradec-2-enoyl-[acyl-carrier protein]  (cytosol)

116. enoyl-[acyl-carrier-protein] reductase (NADH) (n-C14:0), EC 1.3.1.9
   proton + Nicotinamide adenine dinucleotide - reduced + trans-Tetradec-2-enoyl-[acyl-carrier protein] => Myristoyl-ACP (n-C14:0ACP) + Nicotinamide adenine dinucleotide  (cytosol)
   Genes: CGSSA01_RS22205

117. 3-oxoacyl-[acyl-carrier-protein] synthase (n-C16:0), EC 2.3.1.41
   proton + Malonyl-[acyl-carrier protein] + Myristoyl-ACP (n-C14:0ACP) => 3-Oxohexadecanoyl-[acyl-carrier protein] + acyl carrier protein + Carbon dioxide  (cytosol)
   Genes: CGSSA01_RS23310 and CGSSA01_RS23305

118. 3-oxoacyl-[acyl-carrier-protein] reductase (n-C16:0), EC 1.1.1.100
   3-Oxohexadecanoyl-[acyl-carrier protein] + proton + Nicotinamide adenine dinucleotide phosphate - reduced <=> R-3-hydroxypalmitoyl-[acyl-carrier protein] + Nicotinamide adenine dinucleotide phosphate  (cytosol)
   Genes: CGSSA01_RS17035

119. 3-hydroxyacyl-[acyl-carrier-protein] dehydratase (n-C16:0), EC 4.2.1.59
   R-3-hydroxypalmitoyl-[acyl-carrier protein] => Water + trans-Hexadec-2-enoyl-[acyl-carrier protein]  (cytosol)

120. enoyl-[acyl-carrier-protein] reductase (NADH) (n-C16:0), EC 1.3.1.9
   proton + Nicotinamide adenine dinucleotide - reduced + trans-Hexadec-2-enoyl-[acyl-carrier protein] => Nicotinamide adenine dinucleotide + Palmitoyl-ACP (n-C16:0ACP)  (cytosol)
   Genes: CGSSA01_RS22205

121. 3-oxoacyl-[acyl-carrier-protein] synthase (n-C18:0), EC 2.3.1.41
   proton + Malonyl-[acyl-carrier protein] + Palmitoyl-ACP (n-C16:0ACP) => 3-Oxooctadecanoyl-[acyl-carrier protein] + acyl carrier protein + Carbon dioxide  (cytosol)
   Genes: CGSSA01_RS23305 and CGSSA01_RS23310

122. 3-oxoacyl-[acyl-carrier-protein] reductase (n-C18:0), EC 1.1.1.100
   3-Oxooctadecanoyl-[acyl-carrier protein] + proton + Nicotinamide adenine dinucleotide phosphate - reduced <=> (R)-3-Hydroxyoctadecanoyl-[acyl-carrier protein] + Nicotinamide adenine dinucleotide phosphate  (cytosol)
   Genes: CGSSA01_RS17035

123. 3-hydroxyacyl-[acyl-carrier-protein] dehydratase (n-C18:0), EC 4.2.1.59
   (R)-3-Hydroxyoctadecanoyl-[acyl-carrier protein] => Water + trans-octadec-2-enoyl-[acyl-carrier protein]  (cytosol)

124. enoyl-[acyl-carrier-protein] reductase (NADH) (n-C18:0), EC 1.3.1.9
   proton + Nicotinamide adenine dinucleotide - reduced + trans-octadec-2-enoyl-[acyl-carrier protein] => Nicotinamide adenine dinucleotide + Octadecanoyl-ACP (n-C18:0ACP)  (cytosol)
   Genes: CGSSA01_RS22205